Pathway: Amino sugar and nucleotide sugar metabolism - Bacillus anthracis A16R
KEGG pathway banr00520
Organism: Bacillus anthracis A16R (Prokaryotes > Bacteria > Bacilli > Bacillus)
Derived from the reference map by orthology, which does not show that the pathway is active here.
Class: Metabolism > Glycan biosynthesis and metabolism

UDP-MurNAc biosynthesis, Fru-6P => UDP-MurNAc (module M00995, complete in this genome):
Step 1: D-Fructose 6-phosphate => D-Glucosamine 6-phosphate. L-Glutamine + D-Fructose 6-phosphate <=> L-Glutamate + D-Glucosamine 6-phosphate (R00768, EC 2.6.1.16). Catalysed by glutamine---fructose-6-phosphate transaminase (isomerizing): A16R_01810.
Step 2: D-Glucosamine 6-phosphate <=> alpha-D-Glucosamine 1-phosphate. alpha-D-Glucosamine 1-phosphate <=> D-Glucosamine 6-phosphate (R02060, EC 5.4.2.10). Catalysed by phosphoglucosamine mutase: A16R_01800.
Step 3: alpha-D-Glucosamine 1-phosphate => N-Acetyl-alpha-D-glucosamine 1-phosphate. Acetyl-CoA + alpha-D-Glucosamine 1-phosphate <=> CoA + N-Acetyl-alpha-D-glucosamine 1-phosphate (R05332, EC 2.3.1.157). Catalysed by bifunctional UDP-N-acetylglucosamine pyrophosphorylase / glucosamine-1-phosphate N-acetyltransferase: A16R_00540.
Step 4: N-Acetyl-alpha-D-glucosamine 1-phosphate => UDP-N-acetyl-alpha-D-glucosamine. UTP + N-Acetyl-alpha-D-glucosamine 1-phosphate <=> Diphosphate + UDP-N-acetyl-alpha-D-glucosamine (R00416, EC 2.7.7.23). Catalysed by bifunctional UDP-N-acetylglucosamine pyrophosphorylase / glucosamine-1-phosphate N-acetyltransferase: A16R_00540.
Step 5: UDP-N-acetyl-alpha-D-glucosamine => UDP-N-acetyl-3-(1-carboxyvinyl)-D-glucosamine. Phosphoenolpyruvate + UDP-N-acetyl-alpha-D-glucosamine <=> UDP-N-acetyl-3-(1-carboxyvinyl)-D-glucosamine + Orthophosphate (R00660, EC 2.5.1.7). Catalysed by UDP-N-acetylglucosamine 1-carboxyvinyltransferase: A16R_56050, A16R_60670.
Step 6: UDP-N-acetyl-3-(1-carboxyvinyl)-D-glucosamine => UDP-N-acetylmuramate. UDP-N-acetylmuramate + NAD+ <=> UDP-N-acetyl-3-(1-carboxyvinyl)-D-glucosamine + NADH + H+ (R03191, EC 1.3.1.98). Catalysed by UDP-N-acetylmuramate dehydrogenase: A16R_41060, A16R_53920. Alternatively: UDP-N-acetylmuramate + NADP+ <=> UDP-N-acetyl-3-(1-carboxyvinyl)-D-glucosamine + NADPH + H+ (R03192, EC 1.3.1.98). Catalysed by UDP-N-acetylmuramate dehydrogenase: A16R_41060, A16R_53920.

UDP-Glc biosynthesis, Glc => UDP-Glc (module M00549, complete in this genome):
Step 1: alpha-D-Glucose => alpha-D-Glucose 6-phosphate. ATP + alpha-D-Glucose <=> ADP + alpha-D-Glucose 6-phosphate (R01786, EC 2.7.1.2). Catalysed by glucokinase: A16R_45380.
Step 2: alpha-D-Glucose 6-phosphate <=> D-Glucose 1-phosphate. D-Glucose 1-phosphate <=> alpha-D-Glucose 6-phosphate (R00959, EC 5.4.2.2). Catalysed by phosphoglucomutase: A16R_52360.
Step 3: D-Glucose 1-phosphate <=> UDP-glucose. UTP + D-Glucose 1-phosphate <=> Diphosphate + UDP-glucose (R00289, EC 2.7.7.9). Catalysed by UTP--glucose-1-phosphate uridylyltransferase: A16R_52350, A16R_61240.

GDP-Man biosynthesis, Man => GDP-Man (module M01015, partly present):
Step 1: D-Mannose => D-Mannose 6-phosphate. Reaction R01326. No gene is listed for this step.
Step 2: D-Mannose 6-phosphate <=> D-Mannose 1-phosphate (R01818, EC 5.4.2.8). Catalysed by mannose-1-phosphate guanylyltransferase / phosphomannomutase: A16R_45420.
Step 3: D-Mannose 1-phosphate <=> GDP-mannose. GTP + D-Mannose 1-phosphate <=> Diphosphate + GDP-mannose (R00885, EC 2.7.7.13). Catalysed by mannose-1-phosphate guanylyltransferase / phosphomannomutase: A16R_45420.

Further reactions:
- 1,6-Anhydro-N-acetyl-beta-muramate => N-Acetylmuramic acid 6-phosphate. ATP + 1,6-Anhydro-N-acetyl-beta-muramate + H2O <=> ADP + N-Acetylmuramic acid 6-phosphate (R12755, EC 2.7.1.170). Catalysed by anhydro-N-acetylmuramic acid kinase: A16R_25240.
- UDP-glucose => UDP-glucuronate. UDP-glucose + H2O + 2 NAD+ <=> UDP-glucuronate + 2 NADH + 2 H+ (R00286, EC 1.1.1.22). Catalysed by UDPglucose 6-dehydrogenase: A16R_55100, A16R_61245.
- UDP-glucose <=> UDP-alpha-D-galactose (R00291, EC 5.1.3.2). Catalysed by UDP-glucose 4-epimerase: A16R_05520, A16R_55800, A16R_57840.
- D-Glucosamine 6-phosphate => D-Fructose 6-phosphate. D-Glucosamine 6-phosphate + H2O <=> D-Fructose 6-phosphate + Ammonia (R00765, EC 3.5.99.6). Catalysed by glucosamine-6-phosphate deaminase: A16R_43280.
- UDP-N-acetyl-alpha-D-glucosamine <=> UDP-N-acetyl-D-mannosamine (R00420, EC 5.1.3.14). Catalysed by UDP-N-acetylglucosamine 2-epimerase (non-hydrolysing): A16R_55090, A16R_55840.
- Chitin => N-Acetyl-D-glucosamine. Chitin + H2O <=> N-Acetyl-D-glucosamine + Chitin (R01206, EC 3.2.1.14). Catalysed by chitinase: A16R_58405, A16R_39040.
- N-Acetyl-D-glucosamine 6-phosphate => D-Glucosamine 6-phosphate. N-Acetyl-D-glucosamine 6-phosphate + H2O <=> D-Glucosamine 6-phosphate + Acetate (R02059, EC 3.5.1.25). Catalysed by N-acetylglucosamine-6-phosphate deacetylase: A16R_43290.
- N-Acetyl-D-glucosamine => N-Acetyl-D-glucosamine 6-phosphate. Protein N(pi)-phospho-L-histidine + N-Acetyl-D-glucosamine <=> Protein histidine + N-Acetyl-D-glucosamine 6-phosphate (R05199, EC 2.7.1.193). Catalysed by sugar PTS system EIIA component: A16R_56390; N-acetylglucosamine PTS system EIICBA or EIICB component: A16R_05450.
- Chitin => Chitobiose. Chitin + H2O <=> Chitobiose + Chitin (R02334, EC 3.2.1.14). Catalysed by chitinase: A16R_58405, A16R_39040.
- N-Acetylmuramic acid 6-phosphate <=> N-Acetyl-D-glucosamine 6-phosphate. (R)-Lactate + N-Acetyl-D-glucosamine 6-phosphate <=> N-Acetylmuramic acid 6-phosphate + H2O (R08555, EC 4.2.1.126). Catalysed by N-acetylmuramic acid 6-phosphate etherase: A16R_09170.
- N-Acetylmuramate => N-Acetylmuramic acid 6-phosphate. N-Acetylmuramate + Protein N(pi)-phospho-L-histidine <=> N-Acetylmuramic acid 6-phosphate + Protein histidine (R08559, EC 2.7.1.192). Catalysed by sugar PTS system EIIA component: A16R_56390.
- alpha-D-Glucose 6-phosphate <=> beta-D-Fructose 6-phosphate (R02740, EC 5.3.1.9). Catalysed by glucose-6-phosphate isomerase: A16R_52130.
- alpha-D-Glucose 6-phosphate <=> D-Fructose 6-phosphate (R13199, EC 5.3.1.9). Catalysed by glucose-6-phosphate isomerase: A16R_52130.
- D-Glucose 1-phosphate <=> ADP-glucose. ATP + D-Glucose 1-phosphate <=> Diphosphate + ADP-glucose (R00948, EC 2.7.7.27). Catalysed by glucose-1-phosphate adenylyltransferase: A16R_51800, A16R_51810.
- D-Fructose => D-Fructose 6-phosphate. ATP + D-Fructose <=> ADP + D-Fructose 6-phosphate (R00760, EC 2.7.1.4). Catalysed by fructokinase: A16R_08440.
- D-Glucose => alpha-D-Glucose 6-phosphate. Protein N(pi)-phospho-L-histidine + D-Glucose <=> Protein histidine + alpha-D-Glucose 6-phosphate (R02738, EC 2.7.1.199). Catalysed by sugar PTS system EIIA component: A16R_56390; glucose PTS system EIICBA or EIICB component: A16R_43240.

Other genes on the map:
- A16R_55870: UDP-N-acetyl-D-mannosamine dehydrogenase [K02472; EC 1.1.1.336]
- A16R_58455: UDP-N-acetyl-D-mannosamine dehydrogenase [K13015; EC 1.1.1.136]

Modules complete in this genome:
- UDP-Glc biosynthesis, Glc => UDP-Glc (M00549)
- UDP-GlcNAc biosynthesis, prokaryotes, Fru-6P => UDP-GlcNAc (M00909)
- UDP-MurNAc biosynthesis, Fru-6P => UDP-MurNAc (M00995)
